Generated by homology with MetaCyc database (JunGeng/Microbiota-D3): CDP-diacylglycerol biosynthesis III
Organism: Holdemania filiformis DSM 12042
3 reactions and 3 genes.

1. glycerol-3-phosphate dehydrogenase (GLYC3PDEHYDROGBIOSYN-RXN), EC 1.1.1.94
   glycerone phosphate + NADH-P-OR-NOP + H+ => sn-glycerol 3-phosphate + NAD(P)+  (system)
   Genes: WP_006060310.1

2. acyl phosphate:glycerol-3-phosphate acyltransferase (RXN-9591)
   Acyl-Phosphates + sn-glycerol 3-phosphate => ACYL-SN-GLYCEROL-3P + phosphate  (system)
   Genes: WP_006058847.1

3. phosphatidate cytidylyltransferase;CTP:phosphatidate cytidyltransferase;CDP-diacylglycerol synthase (CDPDIGLYSYN-RXN), EC 2.7.7.41
   CTP + 1-acyl-2-hexadecenoyl-sn-glycero-3-phosphate + H+ => CDP-DAG + diphosphate  (system)
   Genes: WP_006060157.1